One subsystem of Thermotoga maritima MSB8 (ModelSEED/ProjectNotebooks), a genome-scale metabolic model of Thermotoga maritima MSB8: 18 reactions and 2 genes.
The model file names no subsystems; reactions are grouped by the subsystem or pathway that their identifiers have in BiGG, VMH, KEGG or MetaCyc, so a group may be only a fragment of its pathway.

1. 2-Dehydro-3-deoxy-D-octonate-8-phosphate, EC 2.5.1.55, 4.1.2.16
   H2O + D-Arabinose5-phosphate + Phosphoenolpyruvate => Phosphate + H+ + 3-Deoxy-D-manno-octulosonate8-phosphate  (cytosol)
   Genes: GAP

2. 3-Deoxy-D-manno-octulosonate-8-phosphate 8-phosphohydrolase, EC 3.1.3.45
   H2O + 3-Deoxy-D-manno-octulosonate8-phosphate => KDO + Phosphate + H+  (cytosol)
   Genes: GAP

3. CTP:3-deoxy-D-manno-octulosonate cytidylyltransferase, EC 2.7.7.38
   KDO + CTP => PPi + CMP-KDO  (cytosol)
   Genes: INITIAL

4. 3-deoxy-D-manno-octulosonic acid transferase, EC 2.4.99.12
   CMP-KDO + Lipid IV(A) <=> CMP + KDO-lipid IV(A)  (cytosol)
   Genes: INITIAL

5. 3-deoxy-D-manno-octulosonic acid transferase, EC 2.4.99.13
   CMP-KDO + KDO-lipid IV(A) <=> kdo2-lipid iva + CMP  (cytosol)
   Genes: INITIAL

6. Endotoxin Synthesis (lauroyl transferase), EC 2.3.1.-, 2.3.1.241
   kdo2-lipid iva + Dodecanoyl-ACP => Lauroyl-KDO2-lipid IV(A) + ACP  (cytosol)
   Genes: INITIAL

7. Endotoxin Synthesis (myristoyl transferase), EC 2.3.1.-
   Lauroyl-KDO2-lipid IV(A) + Myristoyl-ACP => kdo2-lipid a + ACP  (cytosol)
   Genes: INITIAL

8. (R)-3-Hydroxytetradecanoly-[acyl-carrier-protein]:UDP-N-acetyl-, EC 2.3.1.129
   UDP-N-acetylglucosamine + HMA => UDP-3-O-(beta-hydroxymyristoyl)-N-acetylglucosamine + ACP  (cytosol)
   Genes: INITIAL

9. UDP-3-O-acetylglucosamine deacetylase, EC 3.5.1.108
   H2O + UDP-3-O-(beta-hydroxymyristoyl)-N-acetylglucosamine <=> UDP-3-O-(beta-hydroxymyristoyl)-D-glucosamine + Acetate  (cytosol)
   Genes: INITIAL

10. UDP-3-O-(3-hydroxymyristoyl)glucosamine acyltransferase, EC 2.3.1.191
   UDP-3-O-(beta-hydroxymyristoyl)-D-glucosamine + HMA => H+ + UDP-2,3-bis(3-hydroxytetradecanoyl)glucosamine + ACP  (cytosol)
   Genes: INITIAL

11. UDP-2,3-bis(3-hydroxytetradecanoyl)glucosamine diphosphatase, EC 3.6.1.54
   H2O + UDP-2,3-bis(3-hydroxytetradecanoyl)glucosamine => Lipid X + UMP  (cytosol)
   Genes: INITIAL

12. UDP-2,3-bis(3-hydroxytetradecanoyl)-beta-D-glucosamine:2,3-bis-(3-, EC 2.4.1.182
   Lipid X + UDP-2,3-bis(3-hydroxytetradecanoyl)glucosamine <=> UDP + Lipid A disaccharide  (cytosol)
   Genes: INITIAL

13. ATP:2,3,2',3'-tetrakis(3-hydroxytetradecanoyl)-D-glucosaminyl-beta-, EC 2.7.1.130
   ATP + Lipid A disaccharide <=> ADP + Lipid IV(A)  (cytosol)
   Genes: INITIAL

14. sedoheptulose 7-phosphate isomerase, EC 5.3.1.28
   Sedoheptulose7-phosphate <=> D-Glycero-D-manno-heptose7-phosphate  (cytosol)
   Genes: INITIAL

15. D-glycero-D-manno-heptose 7-phosphate kinase, EC 2.7.1.167
   ATP + D-Glycero-D-manno-heptose7-phosphate <=> ADP + D-Glycero-D-manno-heptose1-7-bisphosphate  (cytosol)
   Genes: INITIAL

16. D-glycero-D-manno-heptose 1,7-bisphosphate phosphatase, EC 3.1.3.82
   H2O + D-Glycero-D-manno-heptose1-7-bisphosphate => D-Glycero-D-manno-heptose1-phosphate + Phosphate + H+  (cytosol)
   Genes: INITIAL

17. D-glycero-D-manno-hepose 1-phosphate adenyltransferase, EC 2.7.7.70
   D-Glycero-D-manno-heptose1-phosphate + ATP <=> ADP-D-glycero-D-manno-heptose + PPi  (cytosol)
   Genes: INITIAL

18. ADP-D-glycero-D-manno-heptose 6-epimerase, EC 5.1.3.20
   ADP-D-glycero-D-manno-heptose <=> ADP-L-glycero-D-manno-heptose  (cytosol)
   Genes: INITIAL

Subsystem: Lipopolysaccharide biosynthesis